Pathway: Degradation of aromatic compounds - Chryseobacterium oranimense
KEGG pathway cora01220
Organism: Chryseobacterium oranimense (Prokaryotes > Bacteria > Bacteroidota > Chryseobacterium)
Projected from a reference pathway through KEGG orthologs, so not all of it need apply to this organism.
Class: Pathway map

Reactions
epsilon-Caprolactone => 6-Hydroxyhexanoic acid. epsilon-Caprolactone + H2O <=> 6-Hydroxyhexanoic acid (R03751, EC 3.1.1.17). Catalysed by gluconolactonase: N0B40_09205.
1-Hydroxymethylnaphthalene => 1-Naphthaldehyde. 1-Hydroxymethylnaphthalene + NAD+ <=> 1-Naphthaldehyde + NADH + H+ (R06917, EC 1.1.1.1). Catalysed by alcohol dehydrogenase, propanol-preferring: adhP (N0B40_01420).
(2-Naphthyl)methanol => 2-Naphthaldehyde. (2-Naphthyl)methanol + NAD+ <=> 2-Naphthaldehyde + NADH + H+ (R06927, EC 1.1.1.1). Catalysed by alcohol dehydrogenase, propanol-preferring: adhP.
